One subsystem of Andres (Talon-Jost/SynCom), a genome-scale metabolic model of an organism or community that the file does not name: 6 reactions and 6 genes.

reaction | equation | compartment | EC | gene rule | PMID
(R)-3-Hydroxytetradecanoly-[acyl-carrier-protein]:UDP-N-acetyl-glucosamine 3-O-(3-hydroxytetradecanoyl)transferase | UDP-N-acetylglucosamine + HMA => UDP-3-O-(beta-hydroxymyristoyl)-N-acetylglucosamine + ACP | cytosol | 2.3.1.129 | gnl_DSMZ_unitig_0_quiver_consensus_1338174_1338947 | -
UDP-3-O-[(3R)-3-hydroxymyristoyl]-N-acetylglucosamine amidohydrolase | H2O + UDP-3-O-(beta-hydroxymyristoyl)-N-acetylglucosamine <=> Acetate + UDP-3-O-(beta-hydroxymyristoyl)-D-glucosamine | cytosol | 3.5.1.108 | gnl_DSMZ_unitig_0_quiver_consensus_5823687_5822779 | -
(3R)-3-hydroxymyristoyl-[acyl-carrier protein]:UDP-3-O-[(3R)-3-hydroxymyristoyl]-alpha-D-glucosamine N-acetyltransferase | UDP-3-O-(beta-hydroxymyristoyl)-D-glucosamine + HMA => H+ + UDP-2,3-bis(3-hydroxytetradecanoyl)glucosamine + ACP | cytosol | 2.3.1.191 | gnl_DSMZ_unitig_0_quiver_consensus_1336572_1337624 | -
UDP-2,3-bis[(3R)-3-hydroxymyristoyl]-alpha-D-glucosamine 2,3-bis[(3R)-3-hydroxymyristoyl]-beta-D-glucosaminyl 1-phosphate phosphohydrolase | H2O + UDP-2,3-bis(3-hydroxytetradecanoyl)glucosamine => 2 H+ + UMP + Lipid X | cytosol | 3.6.1.54 | gnl_DSMZ_unitig_0_quiver_consensus_4543994_4544743 | -
UDP-2,3-bis(3-hydroxytetradecanoyl)glucosamine:2,3-bis-(3-hydroxytetradecanoyl)-alpha-D-glucosaminyl-1-phosphate 2,3-bis(3-hydroxytetradecanoyl)-glucosaminyltransferase | UDP-2,3-bis(3-hydroxytetradecanoyl)glucosamine + Lipid X <=> UDP + Lipid A disaccharide | cytosol | 2.4.1.182 | gnl_DSMZ_unitig_0_quiver_consensus_1338953_1340080 | -
ATP:2,3,2',3'-tetrakis(3-hydroxytetradecanoyl)-D-glucosaminyl-beta-D-1,6-glucosaminyl-alpha-phosphate 4-O'-phosphotransferase | ATP + Lipid A disaccharide => H+ + ADP + Lipid IV(A) | cytosol | 2.7.1.130 | gnl_DSMZ_unitig_0_quiver_consensus_1949090_1950067 | -

Subsystem: lipid IVA biosynthesis